Model Exported from COBRA Toolbox (emilpaulitz/PCM): MetaCyc:L-valine biosynthesis
Organism: an organism or community that the file does not name
7 reactions and 8 genes.

1. L-Valine:2-oxoglutarate aminotransferase (R01214), EC 2.6.1.42
   alpha-Ketoglutarate, 2-Oxoglutarate + L-Valine <=> Glutamate + 3-Methyl-2-oxobutanoate  (chloroplast)
   Genes: LOC11434910

2. 2,3-Dihydroxy-3-methylbutanoate hydro-lyase (R01209), EC 4.2.1.9
   (R)-2,3-dihydroxy-3-methylbutanoate <=> H2O, water + 3-Methyl-2-oxobutanoate  (chloroplast)
   Genes: LOC11422645 or lcl_NC_053043.1_prot_XP_003597071.1_3853

3. (R)-2,3-Dihydroxy-3-methylbutanoate hydro-lyase (R04441), EC 4.2.1.9
   (R)-2,3-dihydroxy-3-methylbutanoate <=> H2O, water + 3-Methyl-2-oxobutanoate  (chloroplast)
   Genes: LOC11422645 or lcl_NC_053043.1_prot_XP_003597071.1_3853

4. pyruvate:pyruvate acetaldehydetransferase (decarboxylating); (R00006), EC 2.2.1.6
   2 Pyruvate + H+, proton => CO2, carbon dioxide + 2-Acetolactate  (chloroplast)
   Genes: LOC11421182 or LOC11425585 or lcl_NC_053044.1_prot_XP_003602806.1_4703

5. 2,3-Dihydroxy-3-methylbutanoate:NADP+ oxidoreductase (isomerizing) (R03051), EC 1.1.1.86
   NADPH + H+, proton + 2-Acetolactate <=> NADP+ + (R)-2,3-dihydroxy-3-methylbutanoate  (chloroplast)
   Genes: LOC11418347 or lcl_NC_053045.1_prot_XP_003607572.1_3364

6. (R)-2,3-dihydroxy-3-methylbutanoate:NADP+ oxidoreductase (isomerizing) (R04439), EC 1.1.1.86
   NADP+ + (R)-2,3-dihydroxy-3-methylbutanoate <=> NADPH + H+, proton + 2-Acetolactate  (chloroplast)
   Genes: LOC11418347 or lcl_NC_053045.1_prot_XP_003607572.1_3364

7. pyruvate:pyruvate acetaldehydetransferase (decarboxylating); (R00226), EC 2.2.1.6
   2 Pyruvate + H+, proton => CO2, carbon dioxide + 2-Acetolactate  (chloroplast)
   Genes: LOC11421182 or LOC11425585 or lcl_NC_053044.1_prot_XP_003602806.1_4703